One subsystem of AGORA2 Salmonella enterica subsp enterica serovar Paratyphi A str JX05 19, a genome-scale metabolic model of Salmonella enterica subsp enterica serovar Paratyphi A str JX05 19, version 2.01: 5 reactions and 3 genes.

reaction | equation | compartment | EC | gene rule | PMID
L-ascorbate 6-phosphate lactonase | L-ascorbate-6-phosphate + H2O => 3-keto-L-gulonate-6-phosphate + H+ | cytosol | 3.1.1.- | JXSPA_RS25930 | -
glucarate dehydratase | D-glucarate(2-) => 5-Dehydro-4-deoxy-D-glucarate + H2O | cytosol | 4.2.1.40 | JXSPA_RS19610 | -
5-dehydro-4-deoxyglucarate aldolase | 5-Dehydro-4-deoxy-D-glucarate => 2-Hydroxy-3-oxopropanoate + Pyruvate | cytosol | 4.1.2.20 | JXSPA_RS20980 | -
2-dehydro-3-deoxyglucarate aldolase (EC 4.1.2.20) | 2-Hydroxy-3-oxopropanoate + Pyruvate <=> 2-Dehydro-3-deoxy-D-glucarate | cytosol | 4.1.2.20 | JXSPA_RS20980 | -
D-glucarate hydro-lyase | D-glucarate(2-) => 2-Dehydro-3-deoxy-D-glucarate + H2O | cytosol | 4.2.1.40 | JXSPA_RS19610 | -

Genes: JXSPA_RS20980, JXSPA_RS25930, JXSPA_RS19610

Subsystem: Ascorbate and aldarate metabolism